Ascorbate and aldarate metabolism in Bacillus weihenstephanensis (strain KBAB4)
Subsystem of Path2Models BMID000000141374, a genome-scale metabolic model of Bacillus weihenstephanensis (strain KBAB4). It holds 3 reactions and 11 genes.
The model assigns no subsystems; reactions are grouped by the KEGG pathway of their KEGG reaction, so a group may be only a fragment of its pathway. Arrows are two-way because the pipeline did not curate directions.

1. 2,5-dioxopentanoate:NADP+ 5-oxidoreductase, EC 1.2.1.-, 1.2.1.26, 1.2.1.3
   H2O + NADP(+) + 2,5-dioxopentanoate <-> 2 H(+) + 2-oxoglutarate + NADPH  (intracellular)
   Genes: BcerKBAB4_1200 or BcerKBAB4_2634 or BcerKBAB4_3257
   KEGG R00264

2. UDP-glucose:NAD+ 6-oxidoreductase, EC 1.1.1.22
   H2O + UDP-D-glucose(2-) + 2 NAD(+) <-> 3 H(+) + 2 NADH(2-) + UDP-alpha-D-glucuronate(3-)  (intracellular)
   Genes: BcerKBAB4_4994 or BcerKBAB4_5066 or BcerKBAB4_5424 or MetaCyc_GHRU_5664_MONOMER or MetaCyc_GHRU_496_MONOMER or MetaCyc_GHRU_5138_MONOMER or MetaCyc_GHRU_5210_MONOMER or MetaCyc_GHRU_5828_MONOMER
   KEGG R00286

3. D-Glucuronolactone:NAD+ oxidoreductase, EC 1.2.1.3
   3 H(+) + NADH(2-) + D-glucarate <-> D-glucurono-6,3-lactone + 2 H2O + NAD(+)  (intracellular)
   Genes: BcerKBAB4_1200 or BcerKBAB4_2634 or BcerKBAB4_3257
   KEGG R02957

Genes: BcerKBAB4_4994, BcerKBAB4_5066, BcerKBAB4_5424, MetaCyc_GHRU_5664_MONOMER, MetaCyc_GHRU_496_MONOMER, MetaCyc_GHRU_5138_MONOMER, MetaCyc_GHRU_5210_MONOMER, MetaCyc_GHRU_5828_MONOMER, BcerKBAB4_1200, BcerKBAB4_2634, BcerKBAB4_3257